Polyketide sugar unit biosynthesis in Yersinia pestis A1122
Subsystem of Path2Models BMID000000140738, a genome-scale metabolic model of Yersinia pestis A1122. It holds 2 reactions and 2 genes.
The model assigns no subsystems; reactions are grouped by the KEGG pathway of their KEGG reaction, so a group may be only a fragment of its pathway. Arrows are two-way because the pipeline did not curate directions.

1. dTDPglucose 4,6-hydro-lyase (MNXR5009_i), EC 4.2.1.46
   H2O + dTDP-4-dehydro-6-deoxy-alpha-D-glucose <-> dTDP-alpha-D-glucose  (intracellular)
   Genes: A1122_06500

2. dTTP:alpha-D-glucose-1-phosphate thymidylyltransferase (MNXR31449_i), EC 2.7.7.24, 2.7.7.33
   H(+) + diphosphate(3-) + dTDP-alpha-D-glucose <-> H(+) + dTTP(3-) + alpha-D-glucose 1-phosphate(2-)  (intracellular)
   Genes: A1122_06505

Genes: A1122_06500, A1122_06505